diacylglycerol synthesis, chloroplast in an organism or community that the file does not name
Subsystem of Model Exported from COBRA Toolbox (emilpaulitz/PCM), a genome-scale metabolic model of an organism or community that the file does not name. It holds 3 reactions.

1. phosphatic acid phosphatase (PAP_h1), EC 3.1.3.4
   H2O, water [chloroplast] + [GP1001] PA(16:0/16:0) [chloroplastMembrane] => Orthophosphate [chloroplast] + [GL0201] DG(16:0/16:0) [chloroplastMembrane]
   Evidence: PMID 17652095

2. phosphatic acid phosphatase (PAP_h2), EC 3.1.3.4
   H2O, water [chloroplast] + [GP1001] PA(18:1(9Z)/16:0), prokaryotic [chloroplastMembrane] => Orthophosphate [chloroplast] + [GL0201] DG(18:1(9Z)/16:0), prokaryotic [chloroplastMembrane]
   Evidence: PMID 17652095

3. phosphatic acid phosphatase (PAP_h4), EC 3.1.3.4
   H2O, water [chloroplast] + [GP1001] PA(18:2(9Z,12Z)/18:2(9Z,12Z)) [chloroplastMembrane] => Orthophosphate [chloroplast] + [GL0201] DG(18:2(9Z,12Z)/18:2(9Z,12Z)) [chloroplastMembrane]
   Evidence: PMID 17652095